One subsystem of KBase model GCF_000008525.1, a genome-scale metabolic model of Helicobacter pylori 26695: 29 reactions and 8 genes.
The model file names no subsystems; reactions are grouped by the subsystem or pathway that their identifiers have in BiGG, VMH, KEGG or MetaCyc, so a group may be only a fragment of its pathway.

- ATP + H2CO3 + Holo-[carboxylase] ⇌ ADP + Phosphate + H+ + Carboxybiotin-carboxyl-carrier protein in the cytosol. biotin-carboxyl-carrier-protein:carbon-dioxide ligase (ADP-forming) (EC 6.3.4.14), encoded by HP0371 and HP0370.
- NADP + R-3-hydroxypalmitoyl-acyl-carrierprotein- ⇌ NADPH + 3-oxohexadecanoyl-acp in the cytosol. (3R)-3-Hydroxypalmitoyl-[acyl-carrier-protein]:NADP+ oxidoreductase (EC 1.1.1.100, 2.3.1.85, 2.3.1.86), encoded by HP1014 and HP0561.
- NADP + D-3-Hydroxydodecanoyl-[acp] ⇌ NADPH + 3-oxododecanoyl-acp in the cytosol. (3R)-3-Hydroxydodecanoyl-[acyl-carrier-protein]:NADP+ oxidoreductase (EC 1.1.1.100, 2.3.1.85, 2.3.1.86), encoded by HP1014 and HP0561.
- NADH + 2 H+ + But-2-enoyl-[acyl-carrier protein] → NAD + Butyryl-ACP in the cytosol. Butyryl-[acyl-carrier protein]:malonyl-CoA C-acyltransferase(decarboxylating, oxoacyl- and enoyl-reducing) (EC 1.3.1.9, 2.3.1.86), encoded by HP0195.
- Butyryl-ACP + Malonyl-acyl-carrierprotein- → CO2 + 3-Oxohexanoyl-[acp] + ACP in the cytosol. butyryl-[acyl-carrier protein]:malonyl-[acyl-carrier-protein] C-acyltransferase (decarboxylating) (EC 2.3.1.179, 2.3.1.180, 2.3.1.41), encoded by HP0202 and HP0558.
- NADP + D-3-Hydroxyhexanoyl-[acp] ⇌ NADPH + 3-Oxohexanoyl-[acp] in the cytosol. (3R)-3-Hydroxyhexanoyl-[acyl-carrier-protein]:NADP+ oxidoreductase (EC 1.1.1.100, 2.3.1.85, 2.3.1.86), encoded by HP1014 and HP0561.
- CoA + H+ + hexadecanoyl-acp ⇌ Palmitoyl-CoA + ACP in the cytosol. [Acyl-carrier-protein] acetyltransferase, encoded by HP0090.
- H+ + Malonyl-CoA + ACP ⇌ CoA + Malonyl-acyl-carrierprotein- in the cytosol. Malonyl-CoA:[acyl-carrier-protein] S-malonyltransferase (EC 2.3.1.39, 2.3.1.85, 2.3.1.86), encoded by HP0090.
- H+ + Hexanoyl-ACP + Malonyl-acyl-carrierprotein- → CO2 + 3-oxooctanoyl-acp + ACP in the cytosol. hexanoyl-[acyl-carrier protein]:malonyl-[acyl-carrier-protein] C-acyltransferase (decarboxylating) (EC 2.3.1.179, 2.3.1.180, 2.3.1.41), encoded by HP0202 and HP0558.
- NADP + (R)-3-Hydroxyoctanoyl-[acyl-carrier protein] ⇌ NADPH + H+ + 3-oxooctanoyl-acp in the cytosol. (3R)-3-Hydroxyoctanoyl-[acyl-carrier-protein]:NADP+ oxidoreductase (EC 1.1.1.100, 2.3.1.85, 2.3.1.86), encoded by HP1014 and HP0561.
- Acetyl-CoA + ACP ⇌ CoA + Acetyl-ACP in the cytosol. acetyl-CoA:[acyl-carrier-protein] S-acetyltransferase (EC 2.3.1.179, 2.3.1.180, 2.3.1.38), encoded by HP0202 and HP0558.
- Malonyl-acyl-carrierprotein- + Acetyl-ACP → CO2 + Acetoacetyl-ACP + ACP in the cytosol. Acyl-[acyl-carrier-protein]:malonyl-[acyl-carrier-protein] C-acyltransferase (decarboxylating) (EC 2.3.1.179, 2.3.1.180, 2.3.1.41), encoded by HP0202 and HP0558.
- NADP + (R)-3-Hydroxybutanoyl-[acyl-carrier protein] ⇌ NADPH + Acetoacetyl-ACP in the cytosol. (3R)-3-Hydroxybutanoyl-[acyl-carrier protein]:NADP+ oxidoreductase (EC 1.1.1.100, 2.3.1.85, 2.3.1.86), encoded by HP1014 and HP0561.
- 6 NADPH + 6 H+ + 3 Malonyl-acyl-carrierprotein- + Acetyl-ACP → 3 H2O + 6 NADP + 3 CO2 + Octanoyl-ACP + 3 ACP in the cytosol. fatty acyl-ACP synthase (n-C8:0ACP), mitochondrial, lumped reaction, no gene assigned.
- Octanoyl-ACP + Malonyl-acyl-carrierprotein- → CO2 + 3-oxodecanoyl-acp + ACP in the cytosol. Octanoyl-[acyl-carrier protein]:malonyl-[acyl-carrier-protein] C-acyltransferase (decarboxylating) (EC 2.3.1.179, 2.3.1.180, 2.3.1.41), encoded by HP0202 and HP0558.
- NADP + (R)-3-Hydroxydecanoyl-[acyl-carrier protein] ⇌ NADPH + H+ + 3-oxodecanoyl-acp in the cytosol. (3R)-3-Hydroxydecanoyl-[acyl-carrier-protein]:NADP+ oxidoreductase (EC 1.1.1.100, 2.3.1.85, 2.3.1.86), encoded by HP1014 and HP0561.
- Decanoyl-ACP + Malonyl-acyl-carrierprotein- → CO2 + 3-oxododecanoyl-acp + ACP in the cytosol. Decanoyl-[acyl-carrier protein]:malonyl-[acyl-carrier-protein] C-acyltransferase (decarboxylating) (EC 2.3.1.179, 2.3.1.180, 2.3.1.41), encoded by HP0202 and HP0558.
- Dodecanoyl-ACP + Malonyl-acyl-carrierprotein- → CO2 + 3-oxotetradecanoyl-acp + ACP in the cytosol. dodecanoyl-[acyl-carrier-protein]:malonyl-[acyl-carrier-protein] C-acyltransferase (decarboxylating) (EC 2.3.1.179, 2.3.1.180, 2.3.1.41), encoded by HP0202 and HP0558.
- NADP + HMA ⇌ NADPH + 3-oxotetradecanoyl-acp in the cytosol. (3R)-3-Hydroxytetradecanoyl-[acyl-carrier-protein]:NADP+ oxidoreductase (EC 1.1.1.100, 2.3.1.85, 2.3.1.86), encoded by HP1014 and HP0561.
- Myristoyl-ACP + Malonyl-acyl-carrierprotein- → CO2 + 3-oxohexadecanoyl-acp + ACP in the cytosol. Tetradecanoyl-[acyl-carrier protein]:malonyl-[acyl-carrier-protein] C-acyltransferase (decarboxylating) (EC 2.3.1.179, 2.3.1.180, 2.3.1.41), encoded by HP0202 and HP0558.
- NADH + H+ + (2E)-Octadecenoyl-[acp] ⇌ NAD + Stearoyl-[acyl-carrier protein] in the cytosol. rxn07579 (EC 1.3.1.-, 1.3.1.9), encoded by HP0195.
- NADH + H+ + (2E)-Octenoyl-[acp] → NAD + Octanoyl-ACP in the cytosol. Octanoyl-[acyl-carrier protein]:malonyl-CoA C-acyltransferase(decarboxylating, oxoacyl- and enoyl-reducing) (EC 1.3.1.9, 2.3.1.86), encoded by HP0195.
- NADH + H+ + (2E)-Hexadecenoyl-[acp] → NAD + hexadecanoyl-acp in the cytosol. Hexadecanoyl-[acyl-carrier protein]:malonyl-CoA C-acyltransferase(decarboxylating, oxoacyl- and enoyl-reducing) (EC 1.3.1.9, 2.3.1.86), encoded by HP0195.
- NADH + 2 H+ + (2E)-Tetradecenoyl-[acp] → NAD + Myristoyl-ACP in the cytosol. Tetradecanoyl-[acyl-carrier protein]:malonyl-CoA C-acyltransferase(decarboxylating, oxoacyl- and enoyl-reducing) (EC 1.3.1.9, 2.3.1.86), encoded by HP0195.
- NADH + H+ + (2E)-Hexenoyl-[acp] → NAD + Hexanoyl-ACP in the cytosol. Hexanoyl-[acyl-carrier protein]:malonyl-CoA C-acyltransferase(decarboxylating, oxoacyl- and enoyl-reducing) (EC 1.3.1.9, 2.3.1.86), encoded by HP0195.
- (R)-3-Hydroxydecanoyl-[acyl-carrier protein] → H2O + H+ + (2E)-Decenoyl-[acp] in the cytosol. (3R)-3-Hydroxybutanoyl-[acyl-carrier-protein] hydro-lyase (EC 2.3.1.85, 2.3.1.86, 4.2.1.58), no gene assigned.
- NADH + 2 H+ + (2E)-Decenoyl-[acp] → NAD + Decanoyl-ACP in the cytosol. Decanoyl-[acyl-carrier protein]:malonyl-CoA C-acyltransferase(decarboxylating, oxoacyl- and enoyl-reducing) (EC 1.3.1.9, 2.3.1.86), encoded by HP0195.
- D-3-Hydroxydodecanoyl-[acp] → H2O + (2E)-Dodecenoyl-[acp] in the cytosol. (3R)-3-Hydroxybutanoyl-[acyl-carrier-protein] hydro-lyase (EC 2.3.1.85, 2.3.1.86, 4.2.1.58), no gene assigned.
- NADH + 2 H+ + (2E)-Dodecenoyl-[acp] → NAD + Dodecanoyl-ACP in the cytosol. Dodecanoyl-[acyl-carrier protein]:malonyl-CoA C-acyltransferase(decarboxylating, oxoacyl- and enoyl-reducing) (EC 1.3.1.9, 2.3.1.86), encoded by HP0195.

Genes: HP0202, HP0558, HP0371, HP0370, HP0195, HP0090, HP1014, HP0561

Subsystem: Fatty acid biosynthesis